One subsystem of 907.0 (lanl/friendlyNets), a genome-scale metabolic model of Megasphaera elsdenii: 6 reactions and 5 genes.
The model file names no subsystems; reactions are grouped by the subsystem or pathway that their identifiers have in BiGG, VMH, KEGG or MetaCyc, so a group may be only a fragment of its pathway.

reaction | equation | compartment | EC | gene rule | PMID
maltose glucohydrolase | H2O + Maltose => 2 D-Glucose | cytosol | 3.2.1.20 | WP_014015349.1 | -
Amylomaltase (maltotetraose) | Maltose + Maltotetraose <=> D-Glucose + Maltopentaose | cytosol | 2.4.1.25, 2.4.1.8, 3.2.1.20 | WP_027895676.1 | -
Maltose:phosphate 1-beta-D-glucosyltransferase | Phosphate + Maltose <=> beta-D-Glucose 1-phosphate + D-Glucose | cytosol | 2.4.1.8 | WP_027895677.1 | -
Amylomaltase (maltopentaose) | Maltose + Maltopentaose <=> Maltohexaose + D-Glucose | cytosol | 2.4.1.25, 2.4.1.8, 3.2.1.20 | WP_027895676.1 | -
Amylomaltase (maltotriose) | Amylotriose + Maltose <=> D-Glucose + Maltotetraose | cytosol | 2.4.1.25, 2.4.1.8, 3.2.1.20 | WP_027895676.1 | -
ATP:alpha-D-glucose-1-phosphate adenylyltransferase | ATP + Glucose-1-phosphate => ADPglucose + PPi | cytosol | 2.7.7.27 | WP_027895679.1 and WP_027895678.1 | -

Subsystem: Starch and sucrose metabolism